Ralstonia solanacearum GMI1000 SEED model (ModelSEED/ProjectNotebooks): Reactions with no subsystem (part 3 of 4)
Organism: Ralstonia pseudosolanacearum GMI1000
728 reactions and 437 genes.

- NADH + H+ + 11-methyl-trans-dodec-2-enoyl-ACP -> NAD + 11-methyl-dodecanoyl-ACP in the cytosol. 11-methyl-trans-dodec-2-enoyl-ACP:NAD+ oxidoreductase (A-specific) (EC 1.3.1.0), encoded by peg.1172.
- H+ + Malonyl-acyl-carrierprotein- + 11-methyl-dodecanoyl-ACP -> CO2 + ACP + 13-methyl-3-oxo-tetra-decanoyl-ACP in the cytosol. 11-methyl-dodecanoyl-ACP:malonyl-[acyl-carrier-protein] C-acyltransferase (decarboxylating) (EC 2.3.1.0), encoded by peg.1050 and peg.1054.
- NADPH + H+ + 13-methyl-3-oxo-tetra-decanoyl-ACP <-> NADP + 13-methyl-3-hydroxy-tetra-decanoyl-ACP in the cytosol. 13-methyl-3-oxo-tetra-decanoyl-ACP:NADP+ oxidoreductase (EC 1.1.1.0), encoded by (peg.1052) or (peg.2186) or (peg.536).
- 13-methyl-3-hydroxy-tetra-decanoyl-ACP <-> H2O + 13-methyl-trans-tetra-dec-2-enoyl-ACP in the cytosol. 13-methyl-3-hydroxy-tetra-decanoyl-ACP hydro-lyase (EC 4.2.1.0), encoded by peg.1415.
- NADH + H+ + 13-methyl-trans-tetra-dec-2-enoyl-ACP -> NAD + 13-methyl-tetra-decanoyl-ACP in the cytosol. 13-methyl-trans-tetra-dec-2-enoyl-ACP:NAD+ oxidoreductase (A-specific) (EC 1.3.1.0), encoded by peg.1172.
- H+ + Malonyl-acyl-carrierprotein- + 13-methyl-tetra-decanoyl-ACP -> CO2 + ACP + 15-methyl-3-oxo-hexa-decanoyl-ACP in the cytosol. 13-methyl-tetra-decanoyl-ACP:malonyl-[acyl-carrier-protein] C-acyltransferase (decarboxylating) (EC 2.3.1.0), encoded by peg.1050 and peg.1054.
- NADPH + H+ + 15-methyl-3-oxo-hexa-decanoyl-ACP <-> NADP + 15-methyl-3-hydroxy-hexa-decanoyl-ACP in the cytosol. 15-methyl-3-oxo-hexa-decanoyl-ACP:NADP+ oxidoreductase (EC 1.1.1.0), encoded by (peg.1052) or (peg.2186) or (peg.536).
- 15-methyl-3-hydroxy-hexa-decanoyl-ACP <-> H2O + 15-methyl-trans-hexa-dec-2-enoyl-ACP in the cytosol. 15-methyl-3-hydroxy-hexa-decanoyl-ACP hydro-lyase (EC 4.2.1.0), encoded by peg.1415.
- NADH + H+ + 15-methyl-trans-hexa-dec-2-enoyl-ACP -> NAD + 15-methyl-hexa-decanoyl-ACP in the cytosol. 15-methyl-trans-hexa-dec-2-enoyl-ACP:NAD+ oxidoreductase (A-specific) (EC 1.3.1.0), encoded by peg.1172.
- NADPH + H+ + 15-methyl-trans-hexa-dec-2-enoyl-ACP -> NADP + 15-methyl-hexa-decanoyl-ACP in the cytosol. 15-methyl-trans-hexa-dec-2-enoyl-ACP:NADP+ oxidoreductase (A-specific) (EC 1.3.1.0), encoded by peg.3745.
- NADPH + H+ + 13-methyl-trans-tetra-dec-2-enoyl-ACP -> NADP + 13-methyl-tetra-decanoyl-ACP in the cytosol. 13-methyl-trans-tetra-dec-2-enoyl-ACP:NADP+ oxidoreductase (A-specific) (EC 1.3.1.0), encoded by peg.3745.
- NADPH + H+ + 11-methyl-trans-dodec-2-enoyl-ACP -> NADP + 11-methyl-dodecanoyl-ACP in the cytosol. 11-methyl-trans-dodec-2-enoyl-ACP:NADP+ oxidoreductase (A-specific) (EC 1.3.1.0), encoded by peg.3745.
- NADPH + H+ + 9-methyl-trans-dec-2-enoyl-ACP -> NADP + 9-methyl-decanoyl-ACP in the cytosol. 9-methyl-trans-dec-2-enoyl-ACP:NADP+ oxidoreductase (A-specific) (EC 1.3.1.0), encoded by peg.3745.
- NADH + H+ + 7-methyl-trans-oct-2-enoyl-ACP -> NAD + 7-methyl-octanoyl-ACP in the cytosol. 7-methyl-trans-oct-2-enoyl-ACP:NAD+ oxidoreductase (A-specific) (EC 1.3.1.0), encoded by peg.1172.
- NADH + H+ + 5-methyl-trans-hex-2-enoyl-ACP -> NAD + 5-methyl-hexanoyl-ACP in the cytosol. 5-methyl-trans-hex-2-enoyl-ACP:NAD+ oxidoreductase (A-specific) (EC 1.3.1.0), encoded by peg.1172.
- NADPH + H+ + 4-methyl-3-oxo-pentanoyl-ACP <-> NADP + 4-methyl-3-hydroxy-pentanoyl-ACP in the cytosol. 4-methyl-3-oxo-pentanoyl-ACP:NADP+ oxidoreductase (EC 1.1.1.0), encoded by (peg.1052) or (peg.2186) or (peg.536).
- 4-methyl-3-hydroxy-pentanoyl-ACP <-> H2O + 4-methyl-trans-pent-2-enoyl-ACP in the cytosol. 4-methyl-3-hydroxy-pentanoyl-ACP hydro-lyase (EC 4.2.1.0), encoded by peg.1415.
- NADPH + H+ + 4-methyl-trans-pent-2-enoyl-ACP -> NADP + 4-methyl-pentanoyl-ACP in the cytosol. 4-methyl-trans-pent-2-enoyl-ACP:NADP+ oxidoreductase (A-specific) (EC 1.3.1.0), encoded by peg.3745.
- H+ + Malonyl-acyl-carrierprotein- + 4-methyl-pentanoyl-ACP -> CO2 + ACP + 6-methyl-3-oxo-heptanoyl-ACP in the cytosol. 4-methyl-pentanoyl-ACP:malonyl-[acyl-carrier-protein] C-acyltransferase (decarboxylating) (EC 2.3.1.0), encoded by peg.1050 and peg.1054.
- NADPH + H+ + 6-methyl-3-oxo-heptanoyl-ACP <-> NADP + 6-methyl-3-hydroxy-heptanoyl-ACP in the cytosol. 6-methyl-3-oxo-heptanoyl-ACP:NADP+ oxidoreductase (EC 1.1.1.0), encoded by (peg.1052) or (peg.2186) or (peg.536).
- 6-methyl-3-hydroxy-heptanoyl-ACP <-> H2O + 6-methyl-trans-hept-2-enoyl-ACP in the cytosol. 6-methyl-3-hydroxy-heptanoyl-ACP hydro-lyase (EC 4.2.1.0), encoded by peg.1415.
- NADH + H+ + 6-methyl-trans-hept-2-enoyl-ACP -> NAD + 6-methyl-heptanoyl-ACP in the cytosol. 6-methyl-trans-hept-2-enoyl-ACP:NAD+ oxidoreductase (A-specific) (EC 1.3.1.0), encoded by peg.1172.
- H+ + Malonyl-acyl-carrierprotein- + 6-methyl-heptanoyl-ACP -> CO2 + ACP + 8-methyl-3-oxo-nonanoyl-ACP in the cytosol. 6-methyl-heptanoyl-ACP:malonyl-[acyl-carrier-protein] C-acyltransferase (decarboxylating) (EC 2.3.1.0), encoded by peg.1050 and peg.1054.
- NADPH + H+ + 8-methyl-3-oxo-nonanoyl-ACP <-> NADP + 8-methyl-3-hydroxy-nonanoyl-ACP in the cytosol. 8-methyl-3-oxo-nonanoyl-ACP:NADP+ oxidoreductase (EC 1.1.1.0), encoded by (peg.1052) or (peg.2186) or (peg.536).
- 8-methyl-3-hydroxy-nonanoyl-ACP <-> H2O + 8-methyl-trans-non-2-enoyl-ACP in the cytosol. 8-methyl-3-hydroxy-nonanoyl-ACP hydro-lyase (EC 4.2.1.0), encoded by peg.1415.
- NADH + H+ + 8-methyl-trans-non-2-enoyl-ACP -> NAD + 8-methyl-nonanoyl-ACP in the cytosol. 8-methyl-trans-non-2-enoyl-ACP:NAD+ oxidoreductase (A-specific) (EC 1.3.1.0), encoded by peg.1172.
- H+ + Malonyl-acyl-carrierprotein- + 8-methyl-nonanoyl-ACP -> CO2 + ACP + 10-methyl-3-oxo-undecanoyl-ACP in the cytosol. 8-methyl-nonanoyl-ACP:malonyl-[acyl-carrier-protein] C-acyltransferase (decarboxylating) (EC 2.3.1.0), encoded by peg.1050 and peg.1054.
- NADPH + H+ + 10-methyl-3-oxo-undecanoyl-ACP <-> NADP + 10-methyl-3-hydroxy-undecanoyl-ACP in the cytosol. 10-methyl-3-oxo-undecanoyl-ACP:NADP+ oxidoreductase (EC 1.1.1.0), encoded by (peg.1052) or (peg.2186) or (peg.536).
- 10-methyl-3-hydroxy-undecanoyl-ACP <-> H2O + 10-methyl-trans-undec-2-enoyl-ACP in the cytosol. 10-methyl-3-hydroxy-undecanoyl-ACP hydro-lyase (EC 4.2.1.0), encoded by peg.1415.
- NADH + H+ + 10-methyl-trans-undec-2-enoyl-ACP -> NAD + 10-methyl-undecanoyl-ACP in the cytosol. 10-methyl-trans-undec-2-enoyl-ACP:NAD+ oxidoreductase (A-specific) (EC 1.3.1.0), encoded by peg.1172.
- H+ + Malonyl-acyl-carrierprotein- + 10-methyl-undecanoyl-ACP -> CO2 + ACP + 12-methyl-3-oxo-tridecanoyl-ACP in the cytosol. 10-methyl-undecanoyl-ACP:malonyl-[acyl-carrier-protein] C-acyltransferase (decarboxylating) (EC 2.3.1.0), encoded by peg.1050 and peg.1054.
- NADPH + H+ + 12-methyl-3-oxo-tridecanoyl-ACP <-> NADP + 12-methyl-3-hydroxy-tridecanoyl-ACP in the cytosol. 12-methyl-3-oxo-tridecanoyl-ACP:NADP+ oxidoreductase (EC 1.1.1.0), encoded by (peg.1052) or (peg.2186) or (peg.536).
- 12-methyl-3-hydroxy-tridecanoyl-ACP <-> H2O + 12-methyl-trans-tridec-2-enoyl-ACP in the cytosol. 12-methyl-3-hydroxy-tridecanoyl-ACP hydro-lyase (EC 4.2.1.0), encoded by peg.1415.
- NADPH + H+ + 12-methyl-trans-tridec-2-enoyl-ACP -> NADP + 12-methyl-tridecanoyl-ACP in the cytosol. 12-methyl-trans-tridec-2-enoyl-ACP:NADP+ oxidoreductase (A-specific) (EC 1.3.1.0), encoded by peg.3745.
- H+ + Malonyl-acyl-carrierprotein- + 12-methyl-tridecanoyl-ACP -> CO2 + ACP + 14-methyl-3-oxo-pentadecanoyl-ACP in the cytosol. 12-methyl-tridecanoyl-ACP:malonyl-[acyl-carrier-protein] C-acyltransferase (decarboxylating) (EC 2.3.1.0), encoded by peg.1050 and peg.1054.
- NADPH + H+ + 14-methyl-3-oxo-pentadecanoyl-ACP <-> NADP + 14-methyl-3-hydroxy-pentadecanoyl-ACP in the cytosol. 14-methyl-3-oxo-pentadecanoyl-ACP:NADP+ oxidoreductase (EC 1.1.1.0), encoded by (peg.1052) or (peg.2186) or (peg.536).
- 14-methyl-3-hydroxy-pentadecanoyl-ACP <-> H2O + 14-methyl-trans-pentadec-2-enoyl-ACP in the cytosol. 14-methyl-3-hydroxy-pentadecanoyl-ACP hydro-lyase (EC 4.2.1.0), encoded by peg.1415.
- NADPH + H+ + 14-methyl-trans-pentadec-2-enoyl-ACP -> NADP + 14-methyl-pentadecanoyl-ACP in the cytosol. 14-methyl-trans-pentadec-2-enoyl-ACP:NADP+ oxidoreductase (A-specific) (EC 1.3.1.0), encoded by peg.3745.
- NADH + H+ + 14-methyl-trans-pentadec-2-enoyl-ACP -> NAD + 14-methyl-pentadecanoyl-ACP in the cytosol. 14-methyl-trans-pentadec-2-enoyl-ACP:NAD+ oxidoreductase (A-specific) (EC 1.3.1.0), encoded by peg.1172.
- NADH + H+ + 12-methyl-trans-tridec-2-enoyl-ACP -> NAD + 12-methyl-tridecanoyl-ACP in the cytosol. 12-methyl-trans-tridec-2-enoyl-ACP:NAD+ oxidoreductase (A-specific) (EC 1.3.1.0), encoded by peg.1172.
- NADPH + H+ + 10-methyl-trans-undec-2-enoyl-ACP -> NADP + 10-methyl-undecanoyl-ACP in the cytosol. 10-methyl-trans-undec-2-enoyl-ACP:NADP+ oxidoreductase (A-specific) (EC 1.3.1.0), encoded by peg.3745.
- NADPH + H+ + 8-methyl-trans-non-2-enoyl-ACP -> NADP + 8-methyl-nonanoyl-ACP in the cytosol. 8-methyl-trans-non-2-enoyl-ACP:NADP+ oxidoreductase (A-specific) (EC 1.3.1.0), encoded by peg.3745.
- NADPH + H+ + 6-methyl-trans-hept-2-enoyl-ACP -> NADP + 6-methyl-heptanoyl-ACP in the cytosol. 6-methyl-trans-hept-2-enoyl-ACP:NADP+ oxidoreductase (A-specific) (EC 1.3.1.0), encoded by peg.3745.
- NADH + H+ + 4-methyl-trans-pent-2-enoyl-ACP -> NAD + 4-methyl-pentanoyl-ACP in the cytosol. 4-methyl-trans-pent-2-enoyl-ACP:NAD+ oxidoreductase (A-specific) (EC 1.3.1.0), encoded by peg.1172.
- ATP + CoA + H+ + fa11 -> PPi + AMP + fa11coa in the cytosol. FACOAL170(ISO) (EC 6.2.1.3), encoded by (peg.2857) or (peg.4227) or (peg.442).
- NH3 [extracellular] <-> NH3 [cytosol]. Ammonia transport via diffusion, encoded by peg.343.
- H2O + Heme + Farnesyldiphosphate <-> PPi + hemeO in the cytosol. Heme O synthase (EC 2.5.1.-), encoded by peg.372.
- H2O [cytosol] + ATP [cytosol] + L-Arabinose [extracellular] -> ADP [cytosol] + Phosphate [cytosol] + H+ [cytosol] + L-Arabinose [cytosol]. L-Arabinose-ABC transport, encoded by peg.2757 and peg.2758.
- NADP + L-Lyxitol <-> NADPH + H+ + L-Arabinose in the cytosol. L-Arabitol:NADP+ 1-oxidoreductase (EC 1.1.1.21), encoded by peg.1500.
- H2O [cytosol] + ATP [cytosol] + L-Valine [extracellular] -> ADP [cytosol] + Phosphate [cytosol] + H+ [cytosol] + L-Valine [cytosol]. L-Valine-ABC transport (EC 3.6.3.22), encoded by (peg.1750 and peg.1751) or (peg.1754) or (peg.2437 and peg.2438 and peg.2439 and peg.2440 and peg.2441) or (peg.3457).
- H2O + O2 + Sarcosine -> H2O2 + Glycine + Formaldehyde in the cytosol. Sarcosine:oxygen oxidoreductase (demethylating) (EC 1.5.3.1), encoded by (peg.1101 and peg.1103) or (peg.1101 and peg.3488) or (peg.1103 and peg.3486) or (peg.3486 and peg.3488).
- H2O [cytosol] + ATP [cytosol] + Thyminose [extracellular] -> ADP [cytosol] + Phosphate [cytosol] + H+ [cytosol] + Thyminose [cytosol]. Deoxyribose transport via ABC system (EC 3.6.3.17), encoded by peg.1016 and peg.1017.
- H2O [cytosol] + ATP [cytosol] + BET [extracellular] -> ADP [cytosol] + Phosphate [cytosol] + H+ [cytosol] + BET [cytosol]. Betaine-ABC transport (EC 3.A.1.12.-), encoded by peg.3506 and peg.3507.
- Mg [extracellular] -> Mg [cytosol]. magnesium transport in/out via permease (no H+) (EC 1.A.35.-.-), encoded by peg.2774.
- NADPH + H+ + ALCTT <-> NADP + 2,3-Dihydroxy-isovalerate in the cytosol. 2,3-Dihydroxy-3-methylbutanoate:NADP+ oxidoreductase (isomerizing) (EC 1.1.1.86), encoded by peg.2075.
- NADH [cytosol] + NADP [cytosol] + 2 H+ [extracellular] <-> NAD [cytosol] + NADPH [cytosol] + 2 H+ [cytosol]. NAD(P) transhydrogenase (EC 1.6.1.1), encoded by (peg.2730 and peg.2732 and peg.2733) or (peg.4394).
- H2O [cytosol] + ATP [cytosol] + L-methionine R-oxide [extracellular] -> ADP [cytosol] + Phosphate [cytosol] + H+ [cytosol] + L-methionine R-oxide [cytosol]. L-methionine R-oxide transport via ABC system, encoded by peg.3384.
- H2O [cytosol] + ATP [cytosol] + L-Leucine [extracellular] -> ADP [cytosol] + Phosphate [cytosol] + H+ [cytosol] + L-Leucine [cytosol]. L-Leucine-ABC transport (EC 3.6.3.22), encoded by (peg.1750 and peg.1751) or (peg.1754) or (peg.2437 and peg.2438 and peg.2439 and peg.2440 and peg.2441) or (peg.3457) or (peg.5030).
- H+ [extracellular] + HYXN [extracellular] <-> H+ [cytosol] + HYXN [cytosol]. Hypoxanthine ion-coupled transport, encoded by peg.5116.
- H2O + NAD + HYXN <-> NADH + H+ + XAN in the cytosol. Xanthine:NAD+ oxidoreductase (EC 1.17.1.4), encoded by peg.2095 and peg.2096.
- H2O + NAD + XAN <-> NADH + H+ + Urate in the cytosol. xanthine:NAD+ oxidoreductase (EC 1.17.1.4), encoded by peg.2095 and peg.2096.
- PRPP + XAN -> PPi + XMP in the cytosol. XMP:pyrophosphate phosphoribosyltransferase (EC 2.4.2.8), encoded by peg.2812.
- H+ [extracellular] + XAN [extracellular] <-> H+ [cytosol] + XAN [cytosol]. Xanthine ion-coupled transport (EC 2.A.40.-.-), encoded by BIOLOG GAP FILLING.
- ATP + CoA + PACT -> PPi + AMP + Phenylacetyl-CoA in the cytosol. Phenylacetate:CoA ligase (EC 6.2.1.30), encoded by peg.2875.
- ATP + H2CO3 + AIR -> ADP + Phosphate + H+ + 5'-Phosphoribosyl-4-carboxy-5-aminoimidazole in the cytosol. NCAIR synthetase and NCAIR mutase, encoded by peg.575 and peg.576.
- ADP [cytosol] + Phosphate [cytosol] + 4 H+ [extracellular] <-> H2O [cytosol] + ATP [cytosol] + 3 H+ [cytosol]. ATP synthase (four protons for one ATP) (EC 3.6.3.14), encoded by (peg.3314 and peg.3315 and peg.3316 and peg.3317 and peg.3318 and peg.3319 and peg.3320 and peg.3321 and peg.3322) or (peg.4250).
- H2O [cytosol] + ATP [cytosol] + Vitamin B12 [extracellular] -> ADP [cytosol] + Phosphate [cytosol] + H+ [cytosol] + Vitamin B12 [cytosol]. Vitamin ABC transport, encoded by peg.2394.
- H2O + NAD + Imidazole acetaldehyde <-> NADH + 2 H+ + 4-Imidazoleacetate in the cytosol. Imidazole acetaldehyde:NAD+ oxidoreductase (EC 1.2.1.3), encoded by (peg.2110) or (peg.2350) or (peg.3128).
- NADPH + 2 O2 + 2 NO <-> NADP + H+ + 2 Nitrate in the cytosol. nitric oxide, NADPH2:oxygen oxidoreductase (EC 1.14.12.17), encoded by peg.3396.
- NADH + 2 O2 + 2 NO <-> NAD + H+ + 2 Nitrate in the cytosol. nitric oxide, NAD(P)H2:oxygen oxidoreductase (EC 1.14.12.17), encoded by peg.3396.
- H+ [extracellular] + Nitrate [extracellular] <-> H+ [cytosol] + Nitrate [cytosol]. nitrate transport in via proton symport, encoded by (peg.4412) or (peg.4413) or (peg.4663).
- 2 H+ + Nitrate -> H2O + Nitrite in the cytosol. rxn00574, spontaneous (no gene).
- H2O [cytosol] + ATP [cytosol] + K+ [extracellular] -> ADP [cytosol] + Phosphate [cytosol] + H+ [cytosol] + K+ [cytosol]. Potassium ABC transporter (EC 3.6.3.10, 3.6.3.12, 7.2.2.d), encoded by peg.3380 and peg.3381 and peg.3382.
- H2O [cytosol] + ATP [cytosol] + methanesulfonate [extracellular] -> ADP [cytosol] + Phosphate [cytosol] + H+ [cytosol] + methanesulfonate [cytosol]. methanesulfonate transport via ABC system, encoded by peg.1338 and peg.1340 and peg.1341.
- O2 + flavin_mononucleotide reduced_C17H22N4O9P + methanesulfonate -> H2O + FMN + Formaldehyde + Sulfite in the cytosol. FMNH2-dependent monooxygenase (methanesulfonate) (EC 1.14.14.34), encoded by peg.1339.
- NADPH + FMN + H+ -> NADP + flavin_mononucleotide reduced_C17H22N4O9P in the cytosol. FMNH2:NADP+ oxidoreductase (EC 1.5.1.29), encoded by peg.1337.
- O2 + flavin_mononucleotide reduced_C17H22N4O9P + Sulfoacetate -> H2O + Glyoxalate + FMN + Sulfite in the cytosol. FMNH2-dependent monooxygenase (sulfoacetate), encoded by peg.1339.
- NADH + FMN + H+ -> NAD + flavin_mononucleotide reduced_C17H22N4O9P in the cytosol. FMNH2:NAD+ oxidoreductase (EC 1.5.1.29), encoded by peg.1337.
- O2 + flavin_mononucleotide reduced_C17H22N4O9P + hexanesulfonate -> H2O + FMN + Sulfite + hexanal in the cytosol. FMN-dependent monooxygenase (hexanesulfonate), encoded by peg.1339.
- O2 + Taurine + flavin_mononucleotide reduced_C17H22N4O9P -> H2O + FMN + Sulfite + Aminoacetaldehyde in the cytosol. FMN-dependent monooxygenase (taurine) (EC 1.14.14.5), encoded by peg.1339.
- O2 + flavin_mononucleotide reduced_C17H22N4O9P + Isethionate -> H2O + FMN + Sulfite + Glycolaldehyde in the cytosol. FMNH2-dependent monooxygenase (EC 1.14.14.5), encoded by peg.1339.
- H2O + NAD + Glycolaldehyde <-> NADH + 2 H+ + Glycolate in the cytosol. glycolaldehyde:NAD+ oxidoreductase (EC 1.2.1.21), encoded by GAP FILLING.
- O2 + Glycolate -> H2O2 + Glyoxalate in the cytosol. (S)-2-Hydroxy-acid:oxygen 2-oxidoreductase (EC 1.1.3.15), encoded by peg.2666.
- O2 + flavin_mononucleotide reduced_C17H22N4O9P + ethanesulfonate -> H2O + FMN + Acetaldehyde + Sulfite in the cytosol. FMNH2-dependent monooxygenase (ethanesulfonate), encoded by peg.1339.
- O2 + flavin_mononucleotide reduced_C17H22N4O9P + butanesulfonate -> H2O + FMN + Sulfite + Butanal in the cytosol. FMNH2-dependent monooxygenase (butanesulfonate) (EC 1.14.14.5), encoded by peg.1339.
- H2O [cytosol] + ATP [cytosol] + Phosphate [extracellular] <-> ADP [cytosol] + 2 Phosphate [cytosol] + H+ [cytosol]. Orthophosphate-ABC transport (EC 3.6.3.27, 3.A.1.7.-, 7.3.2.1), encoded by peg.1529 and peg.1530 and peg.1532.
- H+ + hexadecanoyl-acp + Malonyl-acyl-carrierprotein- -> CO2 + ACP + 3-Oxooctodecanoyl-ACP in the cytosol. 3-Oxooctodecanoyl-ACP:malonyl-[acyl-carrier-protein] C-acyltransferase (decarboxylating) (EC 2.3.1.0), encoded by peg.1050 and peg.1054.
- NADPH + H+ + 3-Oxooctodecanoyl-ACP <-> NADP + 3-Hydroxyoctodecanoyl-ACP in the cytosol. 3-Hydroxyoctodecanoyl-ACP:NADP+ oxidoreductase (EC 1.1.1.0), encoded by (peg.1052) or (peg.2186) or (peg.536).
- 3-Hydroxyoctodecanoyl-ACP <-> H2O + trans-Octodec-2-enoyl-ACP in the cytosol. trans-Octodec-2-enoyl-ACP hydro-lyase (EC 4.2.1.0), encoded by peg.1415.
- NADPH + H+ + trans-Octodec-2-enoyl-ACP -> NADP + Octodecanoyl-ACP in the cytosol. Octodecanoyl-ACP:NADP+ oxidoreductase (A-specific) (EC 1.3.1.0), encoded by peg.3745.
- NADH + H+ + trans-Octodec-2-enoyl-ACP -> NAD + Octodecanoyl-ACP in the cytosol. trans-Octodec-2-enoyl-ACP:NAD+ oxidoreductase (A-specific) (EC 1.3.1.0), encoded by peg.1172.
- H2O [cytosol] + ATP [cytosol] + Fe2+ [extracellular] -> ADP [cytosol] + Phosphate [cytosol] + H+ [cytosol] + Fe2+ [cytosol]. iron (II) transport via ABC system, encoded by peg.3691.
- O2 + 4 H+ + 4 Fe2+ <-> 2 H2O + 4 fe3 in the cytosol. Fe(II):oxygen oxidoreductase (EC 1.16.3.1), encoded by peg.2687.
- (S)-3-Hydroxytetradecanoyl-CoA <-> H2O + (2E)-Tetradecenoyl-CoA in the cytosol. (S)-3-Hydroxytetradecanoyl-CoA hydro-lyase (EC 4.2.1.17), encoded by (peg.1298) or (peg.1759) or (peg.2014) or (peg.3475) or (peg.474) or (peg.476).
- NADH + H+ + (2E)-Tetradecenoyl-CoA -> NAD + Myristoyl-CoA in the cytosol. acyl-CoA dehydrogenase (tetradecanoyl-CoA) (EC 1.3.99.3), encoded by (peg.2044) or (peg.274) or (peg.279) or (peg.3476) or (peg.537).
- Arsenite [cytosol] <-> Arsenite [extracellular]. arsenite transporter via uniport, encoded by peg.4242.
- H2O [cytosol] + ATP [cytosol] + Sulfate [extracellular] -> ADP [cytosol] + Phosphate [cytosol] + Sulfate [cytosol] + H+ [cytosol]. Sulfate-ABC transport (EC 3.6.3.25), encoded by peg.1336 and peg.1345 and peg.1346 and peg.1347.
- H2O + ATP + GTP + Sulfate <-> Phosphate + PPi + GDP + APS in the cytosol. Sulfate adenyltransferase (EC 2.7.7.4), encoded by peg.2421 and peg.2422.
- Sulfate [extracellular] + H+ [extracellular] <-> Sulfate [cytosol] + H+ [cytosol]. sulfate transport in via proton symport (EC 2.A.53.-.-), encoded by UNIVERSAL.
- NADH [cytosol] + 4.5 H+ [cytosol] + Ubiquinone-8 [cytosol] <-> NAD [cytosol] + 3.5 H+ [extracellular] + Ubiquinol-8 [cytosol]. NADH dehydrogenase (ubiquinone-8 & 3.5 protons) (EC 1.6.5.3), encoded by peg.2049 and peg.2050 and peg.2051 and peg.2052 and peg.2053 and peg.2054 and peg.2055 and peg.2056 and peg.2057 and peg.2058 and peg.2059 and peg.2060 and peg.2061 and peg.2062.
- L-Lysine [cytosol] + H+ [extracellular] <-> L-Lysine [extracellular] + H+ [cytosol]. LYSt3r, encoded by (peg.2024) or (peg.385).
- ATP + CoA + H+ + fa1 -> PPi + AMP + fa1coa in the cytosol. FACOAL140(ISO) (EC 6.2.1.3), encoded by (peg.2857) or (peg.4227) or (peg.442).
- H2O [cytosol] + ATP [cytosol] + Isethionate [extracellular] -> ADP [cytosol] + Phosphate [cytosol] + H+ [cytosol] + Isethionate [cytosol]. Isethionate transport via ABC system, encoded by peg.1338 and peg.1340 and peg.1341.
- Cl- [extracellular] <-> Cl- [cytosol]. chlorideion transport out via diffusion, encoded by (peg.1803) or (peg.2431) or (peg.3460).
- H2O + 1,3-Bisphospho-D-glycerate -> Phosphate + 2 H+ + 3-Phosphoglycerate in the cytosol. 3-Phospho-D-glyceroyl phosphate phosphohydrolase (EC 3.6.1.7), encoded by peg.3368.
- H+ [extracellular] + 3-Phosphoglycerate [extracellular] <-> H+ [cytosol] + 3-Phosphoglycerate [cytosol]. 3-Phospho-D-glycerate transport in/out via proton symport, encoded by BIOLOG GAP FILLING.
- NADH + H+ + Ubiquinone-8 -> NAD + Ubiquinol-8 in the cytosol. NADH dehydrogenase (ubiquinone-8 ) (EC 1.6.5.3), encoded by peg.2229.
- H2O [cytosol] + ATP [cytosol] + Spermidine [extracellular] -> ADP [cytosol] + Phosphate [cytosol] + H+ [cytosol] + Spermidine [cytosol]. Spermidine-ABC transport (EC 3.6.3.31), encoded by peg.1731 and peg.1732 and peg.1733 and peg.1734.
- Mn2+ [extracellular] + H+ [extracellular] -> Mn2+ [cytosol] + H+ [cytosol]. manganese transport in via proton symport (EC 2.A.55.-.-), encoded by (peg.3467) or (peg.3960).
- H2O + 3 H+ + Allophanate -> 2 CO2 + 2 NH3 in the cytosol. Urea-1-carboxylate amidohydrolase (EC 3.5.1.54), encoded by (peg.2170 and peg.2171) or (peg.4379).
- NAD + TTP <-> NADP + dTDP in the cytosol. NAD kinase (dTTP) (EC 2.7.1.23), encoded by peg.2650.
- dTDP-rhamnose + kdo-phospho-heptosyl-phospho-heptosyl-heptosyl-kdo2-lipidA <-> dTDP + inner core oligosaccharide lipid A in the cytosol. rhamnosyltransferase I (LPS core biosynthesis), encoded by INITIAL GAP FILLING.
- UDP-glucose + inner core oligosaccharide lipid A <-> UDP + glucosyl-inner core oligosaccharide lipid A in the cytosol. glucosyltransferase I (LPS core synthesis) (EC 2.4.1.-), encoded by INITIAL GAP FILLING.
- UDP-glucose + glucosyl-inner core oligosaccharide lipid A <-> UDP + galactosyl-glucosyl-inner core oligosaccharide lipid A in the cytosol. galactosyltransferase I (LPS core synthesis) (EC 2.4.1.-), encoded by INITIAL GAP FILLING.
- UDP-glucose + galactosyl-glucosyl-inner core oligosaccharide lipid A <-> UDP + glucosyl-galactosyl-glucosyl-inner core oligosaccharide lipid A in the cytosol. glucosyltransferase II (LPS core synthesis) (EC 2.4.1.-), encoded by INITIAL GAP FILLING.
- UDP-glucose + glucosyl-galactosyl-glucosyl-inner core oligosaccharide lipid A <-> UDP + glucosyl-glucosyl-galactosyl-glucosyl-inner core oligosaccharide lipid A in the cytosol. glucosyltransferase III (LPS core synthesis) (EC 2.4.1.-), encoded by INITIAL GAP FILLING.
- ADP-L-glycero-D-manno-heptose + glucosyl-glucosyl-galactosyl-glucosyl-inner core oligosaccharide lipid A <-> ADP + core oligosaccharide lipid A in the cytosol. heptosyltransferase IV (LPS core synthesis) (EC 2.4.1.56), encoded by INITIAL GAP FILLING.
- H2O [cytosol] + ATP [cytosol] + Molybdate [extracellular] -> ADP [cytosol] + Phosphate [cytosol] + H+ [cytosol] + Molybdate [cytosol]. molybdate transport via ABC system (EC 3.6.3.29, 3.A.1.8.-), encoded by (peg.3546 and peg.4584 and peg.4585) or (peg.4584 and peg.4585).
- H2O2 + 2 GSH -> 2 H2O + Oxidized glutathione in the cytosol. Glutathione:hydrogen-peroxide oxidoreductase (EC 1.11.1.9), encoded by peg.2674.
- NADP + 2 GSH <-> NADPH + H+ + Oxidized glutathione in the cytosol. glutathione:NADP+ oxidoreductase (EC 1.8.1.7), encoded by peg.14.
- H+ [extracellular] + Glucuronate [extracellular] <-> H+ [cytosol] + Glucuronate [cytosol]. glucuronate transport in via proton symport (EC 2.A.1.14.-), encoded by (peg.1080) or (peg.4274) or (peg.4834).
- H2O [cytosol] + ATP [cytosol] + Sulfoacetate [extracellular] -> ADP [cytosol] + Phosphate [cytosol] + H+ [cytosol] + Sulfoacetate [cytosol]. sulfoacetate transport via ABC system, encoded by peg.1338 and peg.1340 and peg.1341.
- NAD + (S)-3-Hydroxyhexadecanoyl-CoA <-> NADH + H+ + 3-Oxopalmitoyl-CoA in the cytosol. (S)-3-Hydroxyhexadecanoyl-CoA:NAD+ oxidoreductase (EC 1.1.1.35), encoded by (peg.1759) or (peg.2013) or (peg.474).
- H+ + Tartrate -> CO2 + Glycerate in the cytosol. (R,R)-Tartrate carboxy-lyase (EC 4.1.1.73), encoded by (peg.4436) or (peg.5050) or (peg.5120).
- H2O [cytosol] + ATP [cytosol] + Glycerol-3-phosphate [extracellular] -> ADP [cytosol] + Phosphate [cytosol] + H+ [cytosol] + Glycerol-3-phosphate [cytosol]. sn-Glycerol ABC transport (EC 3.6.3.20, 7.6.2.j), encoded by (peg.1264 and peg.1265 and peg.1266 and peg.1267) or (peg.3046 and peg.3047 and peg.3048) or (peg.3267).
- NAD + (S)-Hydroxyoctanoyl-CoA <-> NADH + H+ + 3-Oxooctanoyl-CoA in the cytosol. (S)-Hydroxyoctanoyl-CoA:NAD+ oxidoreductase (EC 1.1.1.35), encoded by (peg.1759) or (peg.2013) or (peg.474).
- Formate [cytosol] + 3 H+ [cytosol] + Ubiquinone-8 [cytosol] -> CO2 [cytosol] + 2 H+ [extracellular] + Ubiquinol-8 [cytosol]. formate dehydrogenase (quinone-8: 2 protons) (EC 1.2.2.1), encoded by peg.2370.
- H2O + 4-Nitrophenyl phosphate -> Phosphate + H+ + PNP in the cytosol. 4-Nitrophenyl phosphate phosphohydrolase (EC 3.1.3.1), encoded by peg.97 and peg.98.
- ATP + CoA + H+ + fa4 -> PPi + AMP + fa4coa in the cytosol. FACOAL150(anteiso) (EC 6.2.1.3), encoded by (peg.2857) or (peg.4227) or (peg.442).
- NAD + (3S)-3-Hydroxyadipyl-CoA <-> NADH + H+ + 3-Oxoadipyl-CoA in the cytosol. (S)-3-hydroxyacyl-CoA:NAD+ oxidoreductase (EC 1.1.1.35), encoded by (peg.1759) or (peg.2013) or (peg.474).
- H2O + NADP + 4-Aminobutanal <-> NADPH + 2 H+ + GABA in the cytosol. 4-Aminobutyraldehyde:NAD+ oxidoreductase (EC 1.2.1.3), encoded by (peg.2110) or (peg.2350) or (peg.3128).
- H2O + NAD + 4-Aminobutanal <-> NADH + 2 H+ + GABA in the cytosol. 4-aminobutanal:NAD+ 1-oxidoreductase (EC 1.2.1.3), encoded by (peg.2110) or (peg.2350) or (peg.3128).
- H+ [extracellular] + GABA [extracellular] <-> H+ [cytosol] + GABA [cytosol]. 4-aminobutyrate transport in via proton symport, encoded by BIOLOG GAP FILLING.
- NAD + (S)-3-Hydroxydodecanoyl-CoA <-> NADH + H+ + 3-Oxododecanoyl-CoA in the cytosol. (S)-3-Hydroxydodecanoyl-CoA:NAD+ oxidoreductase (EC 1.1.1.35), encoded by (peg.1759) or (peg.2013) or (peg.474).
- Arsenate [cytosol] -> Arsenate [extracellular]. Arsenate transporter, encoded by peg.4242.
- NAD + Tartrate <-> NADH + H+ + Oxaloglycolate in the cytosol. tartrate dehydrogenase (EC 1.1.1.93), encoded by (peg.4436) or (peg.5050) or (peg.5120).
- NAD + meso-Tartrate <-> NADH + H+ + Oxaloglycolate in the cytosol. meso-Tartaric acid:NAD+ oxidoreductase (EC 1.1.1.93), encoded by (peg.4436) or (peg.5050) or (peg.5120).
- 24 UDP-N-acetylglucosamine + Palmitoyllipoteichoic acid (n=24), linked, unsubstituted <-> 24 UDP + Palmitoyllipoteichoic acid (n=24), linked, N-acetyl-D-glucosamine in the cytosol. palmitoyl-lipoteichoic acid synthesis (n=24), linked, N-acetylglucosamine substituted (EC 2.7.8.-), encoded by peg.689.
- 24 UDP-N-acetylglucosamine + Myristoyllipoteichoic acid (n=24), linked, unsubstituted <-> 24 UDP + Myristoyllipoteichoic acid (n=24), linked, N-acetyl-D-glucosamine in the cytosol. myristoyl-lipoteichoic acid synthesis (n=24), linked, N-acetylglucosamine substituted (EC 2.7.8.-), encoded by peg.689.
- ATP + CoA + H+ + fa3 -> PPi + AMP + fa3coa in the cytosol. FACOAL150(ISO) (EC 6.2.1.3), encoded by (peg.2857) or (peg.4227) or (peg.442).
- H2O + DKDI -> H+ + DKH in the cytosol. rxn03931 (EC 3.7.1.-), encoded by peg.1239.
- ATP + NH3 + Undecaprenyl-diphospho-N-acetylmuramoyl-(N-acetylglucosamine)-L-alanyl-gamma-D-glutamyl-L-lysyl-D-alanyl-D-alanine -> ADP + Phosphate + H+ + Undecaprenyl-diphospho-N-acetylmuramoyl-(N-acetylglucosamine)-L-alanyl-D-isoglutaminyl-L-lysyl-D-alanyl-D-alanine in the cytosol. Undecaprenyl-diphospho-N-acetylmuramoyl-(N-acetylglucosamine)- (EC 6.3.1.2), encoded by (peg.1258) or (peg.4326).
- 24 UDP-N-acetylglucosamine + Anteisoheptadecanoyllipoteichoic acid (n=24), linked, unsubstituted <-> 24 UDP + Anteisoheptadecanoyllipoteichoic acid (n=24), linked, N-acetyl-D-glucosamine in the cytosol. anteisoheptadecanoyl-lipoteichoic acid synthesis (n=24), linked, N-acetylglucosamine substituted (EC 2.7.8.-), encoded by peg.689.
- Isopentenyldiphosphate + Farnesyldiphosphate -> PPi + Geranylgeranyl diphosphate in the cytosol. trans,trans-Farnesyl-diphosphate:isopentenyl-diphosphate (EC 2.5.1.29), encoded by (peg.2222) or (peg.2823).
- 2 Geranylgeranyl diphosphate -> PPi + Prephytoene diphosphate in the cytosol. Geranylgeranyl-diphosphate:geranylgeranyl-diphosphate (EC 2.5.1.32), encoded by peg.1652.
- Prephytoene diphosphate -> PPi + Phytoene in the cytosol. prephytoene diphosphate:geranylgeranyl-diphosphate (EC 2.5.1.32), encoded by peg.1652.
- Prephytoene diphosphate -> PPi + 15-cis-Phytoene in the cytosol. prephytoene diphosphate:geranylgeranyl-diphosphate (EC 2.5.1.32), encoded by peg.1652.
- Isopentenyldiphosphate + Geranylgeranyl diphosphate -> PPi + pendp in the cytosol. GGTT (EC 2.5.1.81), encoded by (peg.2222) or (peg.2823).
- Isopentenyldiphosphate + pendp -> PPi + all-trans-Hexaprenyl diphosphate in the cytosol. PPTT (EC 2.5.1.33), encoded by (peg.2222) or (peg.2823).
- Isopentenyldiphosphate + all-trans-Hexaprenyl diphosphate -> PPi + all-trans-Heptaprenyl diphosphate in the cytosol. trans-hexaprenyltranstransferase (EC 2.5.1.30), encoded by (peg.2222) or (peg.2823).
- Isopentenyldiphosphate + all-trans-Heptaprenyl diphosphate -> PPi + Farnesylfarnesylgeraniol in the cytosol. rxn12008 (EC 2.5.1.-), encoded by (peg.2222) or (peg.2823).
- H+ + 1-4-Dihydroxy-2-naphthoate + Farnesylfarnesylgeraniol -> CO2 + PPi + 2-Demethylmenaquinol 8 in the cytosol. 1,4-dihydroxy-2-naphthoate octaprenyltransferase (EC 2.5.1.74), encoded by INITIAL GAP FILLING.
- K+ [extracellular] <-> K+ [cytosol]. Potassium uptake (EC 1.A.1.-.-), encoded by (peg.3068) or (peg.3954).
- H2O [cytosol] + ATP [cytosol] + ethanesulfonate [extracellular] -> ADP [cytosol] + Phosphate [cytosol] + H+ [cytosol] + ethanesulfonate [cytosol]. ethanesulfonate transport via ABC system, encoded by peg.1338 and peg.1340 and peg.1341.
- H+ + H2CO3 <-> H2O + CO2 in the cytosol. Carbonic acid hydro-lyase (EC 4.2.1.1), encoded by (peg.277) or (peg.3552).
- H2O + dUMP -> Phosphate + H+ + Deoxyuridine in the cytosol. 5'-nucleotidase (dUMP) (EC 3.1.3.5), encoded by peg.1204.
- H2O [cytosol] + ATP [cytosol] + L-Methionine [extracellular] -> ADP [cytosol] + Phosphate [cytosol] + L-Methionine [cytosol] + H+ [cytosol]. L-Methionine ABC transport (EC 3.6.3.22), encoded by peg.3384.
- H2O [cytosol] + ATP [cytosol] + Nitrate [extracellular] -> ADP [cytosol] + Phosphate [cytosol] + H+ [cytosol] + Nitrate [cytosol]. Nitrate-ABC transport (EC 3.6.3.26, 7.3.2.e), encoded by peg.1198.
- 24 UDP-N-acetylglucosamine + Isotetradecanoyllipoteichoic acid (n=24), linked, unsubstituted <-> 24 UDP + Isotetradecanoyllipoteichoic acid (n=24), linked, N-acetyl-D-glucosamine in the cytosol. isotetradecanoyl-lipoteichoic acid synthesis (n=24), linked, N-acetylglucosamine substituted (EC 2.7.8.-), encoded by peg.689.
- NAD + (S)-Hydroxydecanoyl-CoA <-> NADH + H+ + 3-Oxodecanoyl-CoA in the cytosol. (S)-Hydroxydecanoyl-CoA:NAD+ oxidoreductase (EC 1.1.1.35), encoded by (peg.1759) or (peg.2013) or (peg.474).
- ATP + CoA + H+ + fa12 -> PPi + AMP + fa12coa in the cytosol. FACOAL170(anteiso) (EC 6.2.1.3), encoded by (peg.2857) or (peg.4227) or (peg.442).
- H2O [cytosol] + ATP [cytosol] + Cd2+ [cytosol] -> ADP [cytosol] + Phosphate [cytosol] + H+ [cytosol] + Cd2+ [extracellular]. cadmium transport out via ABC system (EC 3.6.3.3, 3.6.3.46, 3.A.3.-.-), encoded by (peg.3346) or (peg.3759).
- H2O [cytosol] + ATP [cytosol] + Amylotriose [extracellular] -> ADP [cytosol] + Phosphate [cytosol] + H+ [cytosol] + Amylotriose [cytosol]. Maltotriose transport via ABC system (EC 3.6.3.18), encoded by peg.4721.
- H+ [extracellular] + Cytosine [extracellular] <-> H+ [cytosol] + Cytosine [cytosol]. cytosine transport in via proton symport, encoded by peg.1233.
- S-Dihydroorotate + Ubiquinone-8 -> Orotate + Ubiquinol-8 in the cytosol. dihydoorotic acid dehydrogenase (quinone8) (EC 1.3.3.1), encoded by peg.1619.
- H2O [cytosol] + ATP [cytosol] + L-Methionine S-oxide [extracellular] -> ADP [cytosol] + Phosphate [cytosol] + H+ [cytosol] + L-Methionine S-oxide [cytosol]. L-methionine S-oxide transport via ABC system, encoded by peg.3384.
- FADH2 + Ubiquinone-8 -> FAD + Ubiquinol-8 in the cytosol. succinate dehyrdogenase, encoded by peg.1993 and peg.1994 and peg.1995 and peg.1996.
- H2O + H+ + L-2-Lysophosphatidylethanolamine -> Glycerophosphoethanolamine + ocdca in the cytosol. Lysophospholipase L1 (2-acylglycerophosphoethanolamine, n-C18:0) (periplasm) (EC 3.1.1.5), encoded by peg.3344.
- (S)-Hydroxyhexanoyl-CoA <-> H2O + (2E)-Hexenoyl-CoA in the cytosol. (S)-Hydroxyhexanoyl-CoA hydro-lyase (EC 4.2.1.17), encoded by (peg.1298) or (peg.1759) or (peg.2014) or (peg.3475) or (peg.474) or (peg.476).
- NADH + H+ + (2E)-Hexenoyl-CoA -> NAD + Hexanoyl-CoA in the cytosol. acyl-CoA dehydrogenase (hexanoyl-CoA) (EC 1.3.99.3), encoded by (peg.2044) or (peg.274) or (peg.279) or (peg.3476) or (peg.537).
- NAD + NADPH <-> NADH + NADP in the cytosol. NADPH:NAD+ oxidoreductase (B-specific) (EC 1.6.1.1), encoded by (peg.2730 and peg.2732 and peg.2733) or (peg.4389 and peg.4390 and peg.4391) or (peg.4394).
- ATP + CoA + Propionate <-> ADP + Phosphate + Propionyl-CoA in the cytosol. Propanoate:CoA ligase (ADP-forming) (EC 6.2.1.13), encoded by (peg.1518 and peg.1952) or (peg.1518 and peg.3477).
- H2O [cytosol] + ATP [cytosol] + L-Cysteate [extracellular] -> ADP [cytosol] + Phosphate [cytosol] + H+ [cytosol] + L-Cysteate [cytosol]. cysteate transport via ABC system, encoded by peg.1338 and peg.1340 and peg.1341.
- H2O [cytosol] + ATP [cytosol] + Hg2+ [cytosol] -> ADP [cytosol] + Phosphate [cytosol] + H+ [cytosol] + Hg2+ [extracellular]. Mercury (Hg+2) ABC transporter, encoded by (peg.3346) or (peg.3759).
- 24 UDP-N-acetylglucosamine + Isoheptadecanoyllipoteichoic acid (n=24), linked, unsubstituted <-> 24 UDP + Isoheptadecanoyllipoteichoic acid (n=24), linked, N-acetyl-D-glucosamine in the cytosol. isoheptadecanoyl-lipoteichoic acid synthesis (n=24), linked, N-acetylglucosamine substituted (EC 2.7.8.-), encoded by peg.689.
- H2O [cytosol] + ATP [cytosol] + butanesulfonate [extracellular] -> ADP [cytosol] + Phosphate [cytosol] + H+ [cytosol] + butanesulfonate [cytosol]. butanesulfonate transport via ABC system, encoded by peg.1338 and peg.1340 and peg.1341.
- ATP + GTP <-> AMP + Guanosine 5'-triphosphate,3'-diphosphate in the cytosol. ATP:GTP 3'-pyrophosphotransferase (EC 2.7.6.5), encoded by (peg.1576) or (peg.2153).
- H+ [extracellular] + D-Mucic acid [extracellular] <-> H+ [cytosol] + D-Mucic acid [cytosol]. galactarate transport in via proton symport (EC 2.A.3.1.-), encoded by peg.4268.
- H2O [cytosol] + ATP [cytosol] + hexanesulfonate [extracellular] -> ADP [cytosol] + Phosphate [cytosol] + H+ [cytosol] + hexanesulfonate [cytosol]. hexanesulfonate transport via ABC system, encoded by peg.1338 and peg.1340 and peg.1341.
- H+ [extracellular] + D-Galacturonate [extracellular] <-> H+ [cytosol] + D-Galacturonate [cytosol]. galacturonate transport in via proton symport (EC 2.A.1.14.-), encoded by (peg.1080) or (peg.4274) or (peg.4834).
- H+ [extracellular] + L-Lactate [extracellular] <-> H+ [cytosol] + L-Lactate [cytosol]. L-lactate reversible transport via proton symport, encoded by peg.981.
- NADP + Protein dithiol <-> NADPH + H+ + Protein disulfide in the cytosol. NADPH:protein-disulfide oxidoreductase (EC 1.8.1.8), encoded by peg.2990.
- ATP + NH3 + Undecaprenyl-diphospho-N-acetylmuramoyl-(N-acetylglucosamine)-L-alanyl-D-glutamyl-L-lysyl-D-alanyl-D-alanine -> ADP + Phosphate + H+ + Undecaprenyl-diphospho-N-acetylmuramoyl-(N-acetylglucosamine)-L-alanyl-D-glutaminyl-L-lysyl-D-alanyl-D-alanine in the cytosol. Undecaprenyl-diphospho-N-acetylmuramoyl-(N-acetylglucosamine)- (EC 6.3.1.2), encoded by (peg.1258) or (peg.4326).